Murein Biosynthesis in an organism or community that the file does not name
Subsystem of SRR9275015.asm1 (Gibbons-Lab/2021_microbiome_course_data), a genome-scale metabolic model of an organism or community that the file does not name. It holds 9 reactions and 4 genes.
The model file names no subsystems; reactions are grouped by the subsystem or pathway that their identifiers have in BiGG, VMH, KEGG or MetaCyc, so a group may be only a fragment of its pathway.

1. Murein L,D-carboxypeptidase (murein4p4p) (periplasm) (MLDCP1Bpp), EC 3.4.17.13
   H2O + Two linked disacharide tetrapeptide murein units (uncrosslinked, middle of chain) -> D-Alanine + Two linked disacharide tetrapeptide and tripeptide murein units (uncrosslinked, middle of chain)  (periplasm)
   MetaNetX MNXR143238

2. Murein polymerizing transglycosylase (MPTG)
   2 Undecaprenyl-diphospho-N-acetylmuramoyl-(N-acetylglucosamine)-L-ala-D-glu-meso-2,6-diaminopimeloyl-D-ala-D-ala [cytosol] -> 2 H+ [cytosol] + Two linked disacharide pentapeptide murein units (uncrosslinked, middle of chain) [periplasm] + 2 Undecaprenyl diphosphate [cytosol]
   Genes: k141_41_13 or k141_52_129 or k141_52_134 or (k141_41_13 and k141_52_129)
   MetaNetX MNXR143249

3. Murein crosslinking transpeptidase 1A:(A2pm->D-ala) (periplasm) (MCTP1App)
   Two linked disacharide pentapeptide murein units (uncrosslinked, middle of chain) -> D-Alanine + Two disacharide linked murein units, pentapeptide crosslinked tetrapeptide (A2pm->D-ala) (middle of chain)  (periplasm)
   Genes: k141_41_13 or k141_52_134 or k141_66_89 or (k141_52_134 and k141_66_89)
   MetaNetX MNXR101426

4. Murein D,D-carboxypeptidase (murein5px4p) (periplasm) (MDDCP1pp), EC 3.4.16.4
   H2O + Two disacharide linked murein units, pentapeptide crosslinked tetrapeptide (A2pm->D-ala) (middle of chain) -> D-Alanine + Two disacharide linked murein units, tetrapeptide corsslinked tetrapeptide (A2pm->D-ala) (middle of chain)  (periplasm)
   MetaNetX MNXR143206

5. Murein crosslinking transpeptidase 1B:(A2pm->A2pm) (periplasm) (MCTP1Bpp)
   Two linked disacharide pentapeptide murein units (uncrosslinked, middle of chain) -> D-Alanyl-D-alanine + Two disacharide linked murein units, pentapeptide corsslinked tripeptide (A2pm->A2pm) (middle of chain)  (periplasm)
   Genes: k141_41_13
   MetaNetX MNXR143204

6. Murein L,D-carboxypeptidase (murein5px3p) (periplasm) (MLDCP3App), EC 3.4.17.13
   H2O + Two disacharide linked murein units, pentapeptide corsslinked tripeptide (A2pm->A2pm) (middle of chain) -> D-Alanyl-D-alanine + Two disacharide linked murein units, tripeptide crosslinked tripeptide (A2pm->A2pm) (middle of chain)  (periplasm)
   MetaNetX MNXR143241

7. Murein polymerizing transglycosylase 2 (three linked units) (MPTG2)
   Two linked disacharide pentapeptide murein units (uncrosslinked, middle of chain) [periplasm] + Undecaprenyl-diphospho-N-acetylmuramoyl-(N-acetylglucosamine)-L-ala-D-glu-meso-2,6-diaminopimeloyl-D-ala-D-ala [cytosol] -> H+ [cytosol] + Three linked disacharide pentapeptide murein units (uncrosslinked, middle of chain) [periplasm] + Undecaprenyl diphosphate [cytosol]
   Genes: k141_41_13 or k141_52_129 or (k141_41_13 and k141_52_129)
   MetaNetX MNXR143250

8. Murein crosslinking transpeptidase 1A:(A2pm->D-ala) (periplasm) (MCTP2App)
   Three linked disacharide pentapeptide murein units (uncrosslinked, middle of chain) -> 2 D-Alanine + Three disacharide linked murein units (pentapeptide crosslinked tetrapeptide (A2pm->D-ala) tetrapeptide corsslinked tetrapeptide (A2pm->D-ala)) (middle of chain)  (periplasm)
   Genes: k141_41_13 or k141_52_134 or k141_66_89 or (k141_52_134 and k141_66_89)
   MetaNetX MNXR143205

9. Murein D,D-carboxypeptidase (murein5px4px4p) (periplasm) (MDDCP2pp), EC 3.4.16.4
   H2O + Three disacharide linked murein units (pentapeptide crosslinked tetrapeptide (A2pm->D-ala) tetrapeptide corsslinked tetrapeptide (A2pm->D-ala)) (middle of chain) -> D-Alanine + Three disacharide linked murein units (tetrapeptide crosslinked tetrapeptide (A2pm->D-ala) & tetrapeptide corsslinked tetrapeptide (A2pm->D-ala)) (middle of chain)  (periplasm)
   MetaNetX MNXR143207

Genes: k141_41_13, k141_52_134, k141_66_89, k141_52_129